Lipopolysaccharide biosynthesis in an organism or community that the file does not name
Subsystem of Shewanella_SEED_model (YongNie-PKU/GSMM-models), a genome-scale metabolic model of an organism or community that the file does not name. It holds 18 reactions and 11 genes.
The model file names no subsystems; reactions are grouped by the subsystem or pathway that their identifiers have in BiGG, VMH, KEGG or MetaCyc, so a group may be only a fragment of its pathway.

reaction | equation | compartment | EC | gene rule | PMID
rxn02331_c0: phosphoenolpyruvate D arabinose 5 phosphate C 1 carboxyvinyltransferase phosphate hydrolysing 2 carboxy 2 oxoethyl forming | H2O + Phosphoenolpyruvate + D-Arabinose5-phosphate → Phosphate + 3-Deoxy-D-manno-octulosonate8-phosphate | cytosol_0 | 2.5.1.55, 4.1.2.16 | AAN56804.1 | -
rxn02404_c0: 3-Deoxy-D-manno-octulosonate-8-phosphate 8-phosphohydrolase | H2O + 3-Deoxy-D-manno-octulosonate8-phosphate → Phosphate + KDO | cytosol_0 | 3.1.3.45 | AAN56931.1 | -
rxn02405_c0: CTP:3-deoxy-D-manno-octulosonate cytidylyltransferase | CTP + KDO → PPi + H+ + CMP-KDO | cytosol_0 | 2.7.7.38 | AAN55509.1 or AAN54689.2 | -
rxn03439_c0: CMP 3 deoxy D manno oct 2 ulosonate KDO lipid IVA 3 deoxy D manno oct 2 ulosonate transferase | CMP-KDO + KDO-lipid IV(A) → CMP + H+ + kdo2-lipid iva | cytosol_0 | 2.4.99.13 | unknown gene | -
rxn06865_c0: Endotoxin Synthesis (lauroyl transferase) | kdo2-lipid iva + Dodecanoyl-ACP → Lauroyl-KDO2-lipid IV(A) + ACP | cytosol_0 | 2.3.1.-, 2.3.1.241 | AAN56729.1 | -
rxn06848_c0: Endotoxin Synthesis (myristoyl transferase) | Myristoyl-ACP + Lauroyl-KDO2-lipid IV(A) → ACP + kdo2-lipid a | cytosol_0 | 2.3.1.- | unknown gene | -
rxn03182_c0: CMP 3 deoxy D manno oct 2 ulosonate lipid IVA 3 deoxy D manno oct 2 ulosonate transferase | CMP-KDO + Lipid IV(A) → CMP + KDO-lipid IV(A) + H+ | cytosol_0 | 2.4.99.12 | unknown gene | -
rxn06729_c0: 3 Hydroxytetradecanoly acyl carrier protein UDP N acetyl glucosamine 3 O 3 hydroxytetradecanoyltransferase | UDP-N-acetylglucosamine + H+ + HMA → UDP-3-O-(beta-hydroxymyristoyl)-N-acetylglucosamine + ACP | cytosol_0 | 2.3.1.129 | AAN54696.1 | -
rxn03146_c0: UDP 3 O 3R 3 hydroxymyristoyl N acetylglucosamine amidohydrolase | H2O + UDP-3-O-(beta-hydroxymyristoyl)-N-acetylglucosamine ⇌ Acetate + UDP-3-O-(beta-hydroxymyristoyl)-D-glucosamine | cytosol_0 | 3.5.1.108 | AAN57186.1 | -
rxn06723_c0: 3R 3 hydroxymyristoyl acyl carrier protein UDP 3 O 3R 3 hydroxymyristoyl alpha D glucosamine N acetyltransferase | UDP-3-O-(beta-hydroxymyristoyl)-D-glucosamine + HMA → UDP-2,3-bis(3-hydroxytetradecanoyl)glucosamine + ACP | cytosol_0 | 2.3.1.191 | AAN54694.1 | -
rxn03159_c0: UDP 2 3 bis3 hydroxytetradecanoylglucosamine 2 3 bis 3 hydroxytetradecanoyl alpha D glucosaminyl 1 phosphate 2 3 bis3 hydroxytetradecanoyl glucosaminyltransferase | UDP-2,3-bis(3-hydroxytetradecanoyl)glucosamine + Lipid X ⇌ UDP + Lipid A disaccharide | cytosol_0 | 2.4.1.182 | AAN54697.1 | -
rxn03181_c0: ATP 2 3 2 3 tetrakis3 hydroxytetradecanoyl D glucosaminyl beta D 1 6 glucosaminyl alpha phosphate 4 O phosphotransferase | ATP + Lipid A disaccharide ⇌ ADP + H+ + Lipid IV(A) | cytosol_0 | 2.7.1.130 | AAN55823.1 | -
rxn03130_c0: UDP 2 3 bis3R 3 hydroxymyristoyl alpha D glucosamine 2 3 bis3R 3 hydroxymyristoyl beta D glucosaminyl 1 phosphate phosphohydrolase | H2O + UDP-2,3-bis(3-hydroxytetradecanoyl)glucosamine → 2 H+ + UMP + Lipid X | cytosol_0 | 3.6.1.54 | AAN54842.1 | -
rxn03917_c0: D glycero beta D manno heptose 7 phosphate aldose ketose isomerase | Sedoheptulose7-phosphate → D-Glycero-D-manno-heptose7-phosphate | cytosol_0 | 5.3.1.28 | unknown gene | -
rxn03918_c0: ATP D glycero beta D manno heptose 7 phosphate 1 phosphotransferase | ATP + D-Glycero-D-manno-heptose7-phosphate → H+ + D-Glycero-D-manno-heptose1-7-bisphosphate + ADP | cytosol_0 | 2.7.1.167 | unknown gene | -
rxn03919_c0: D glycero beta D manno heptose 1 7 bisphosphate 7 phosphohydrolase | D-Glycero-D-manno-heptose1-7-bisphosphate + H2O → D-Glycero-D-manno-heptose1-phosphate + Phosphate | cytosol_0 | 3.1.3.82 | unknown gene | -
rxn03916_c0: ATP D glycero beta D manno heptose 1 phosphate adenylyltransferase | D-Glycero-D-manno-heptose1-phosphate + ATP → ADP-D-glycero-D-manno-heptose + PPi | cytosol_0 | 2.7.7.70 | unknown gene | -
rxn03511_c0: ADP-D-glycero-D-manno-heptose 6-epimerase | ADP-D-glycero-D-manno-heptose → ADP-L-glycero-D-manno-heptose | cytosol_0 | 5.1.3.20 | unknown gene | -